Omega-6 fatty acid metabolism in an organism or community that the file does not name
Subsystem of HepG2_ecModel_protConstrained (SysBioChalmers/EnzymeConstrained_humanModels), a genome-scale metabolic model of an organism or community that the file does not name. It holds 4 reactions.
The model file names no subsystems; reactions are grouped by the subsystem or pathway that their identifiers have in BiGG, VMH, KEGG or MetaCyc, so a group may be only a fragment of its pathway.

reaction | equation | compartment | EC | gene rule | PMID
HMR_2374: HMR 2374 | 3-oxo-dihomo-gamma-linolenoyl-CoA + H+ + NADPH -> 3(S)-hydroxy-dihomo-gamma-linolenoyl-CoA + NADP+ | cytosol | - | - | -
HMR_2376: HMR 2376 | 3(S)-hydroxy-dihomo-gamma-linolenoyl-CoA -> H2O + trans-2-cis,cis,cis-8,11,14-eicosatetraenoyl-CoA | cytosol | - | - | -
HMR_2403: HMR 2403 | (9Z,12Z,15Z,18Z)-tetracosatetraenoyl-CoA + H+ + NADPH + O2 -> (6Z,9Z,12Z,15Z,18Z)-tetracosapentaenoyl-CoA + 2 H2O + NADP+ | cytosol | - | - | -
HMR_2393: HMR 2393 | (7Z,10Z,13Z,16Z)-docosatetraenoyl-CoA + H+ + NADPH + O2 -> (4Z,7Z,10Z,13Z,16Z)-docosapentaenoyl-CoA + 2 H2O + NADP+ | cytosol | - | - | -